Ubiquinone and other terpenoid-quinone biosynthesis in Klebsiella pneumoniae UHKPC22
Subsystem of AGORA2 Klebsiella pneumoniae UHKPC22, a genome-scale metabolic model of Klebsiella pneumoniae UHKPC22, version 2.01. It holds 23 reactions and 16 genes.
Reactions are grouped by the subsystem they have in other AGORA2 strains.

reaction | equation | compartment | EC | gene rule | PMID
2OMMBOX: oxidoreductase | 2-Octaprenyl-3-methyl-6-methoxy-1,4-benzoquinone + NADPH + O2 → H2O + NADP+ + 2-Octaprenyl-3-methyl-5-hydroxy-6-methoxy-1,4-benzoquinone | cytoplasm | 1.14.13.- | 1284820.3.2746_16.peg | -
DMQMT2: 3-demethylubiquinone-9 3-o-methyltransferase | S-Adenosyl-L-methionine + 2-Octaprenyl-3-methyl-5-hydroxy-6-methoxy-1,4-benzoquinone ⇌ S-Adenosyl-L-homocysteine + Ubiquinone-8 | cytoplasm | 2.1.1.64 | 1284820.3.2732_11.peg or 1284820.3.2732_11.peg | -
AMMQT8r: S-adenosylmethione:2-demthylmenaquinone methyltransferase (menaquinone 8) | 2-Demethylmenaquinone 8 + S-Adenosyl-L-methionine ⇌ S-Adenosyl-L-homocysteine + H+ + Menaquinone 8 | cytoplasm | - | 1284820.3.1166.peg | -
AMMQLT8: S-adenosylmethione:2-demthylmenaquinole methyltransferase (menaquinone 8) | 2-Demethylmenaquinol 8 + S-Adenosyl-L-methionine → S-Adenosyl-L-homocysteine + H+ + Menaquinol 8 | cytoplasm | 2.1.1.163 | - | -
CHRPL: Chorismate pyruvate lyase | chorismate → 4-hydroxybenzoate + Pyruvate | cytoplasm | 4.1.3.40 | 1284820.3.3498_1.peg | -
HBZOPT: Hydroxybenzoate octaprenyltransferase | 4-hydroxybenzoate + all-trans-Octaprenyl diphosphate → 3-Octaprenyl-4-hydroxybenzoate + Diphosphate | cytoplasm | 2.5.1.39 | 1284820.3.3499_4.peg | -
OPHBDC: Octaprenyl-hydroxybenzoate decarboxylase | 3-Octaprenyl-4-hydroxybenzoate + H+ → 2-Octaprenylphenol + CO2 | cytoplasm | 4.1.1.- | 1284820.3.4316_6.peg | -
OPHHX3: 2-Octaprenylphenol hydroxylase (anaerobic) | 2-Octaprenylphenol + 2 ATP + 3 H2O + NAD+ → 2-Octaprenyl-6-hydroxyphenol + 2 ADP + 3 H+ + NADH + 2 phosphate | cytoplasm | - | - | -
OHPHM: 2-octaprenyl-6-hydroxyphenol methylase | 2-Octaprenyl-6-hydroxyphenol + S-Adenosyl-L-methionine → 2-Octaprenyl-6-methoxyphenol + S-Adenosyl-L-homocysteine + H+ | cytoplasm | 2.1.1.222, 2.1.1.64 | 1284820.3.2732_11.peg or 1284820.3.2732_11.peg | -
2OMPHH: 2-octaprenyl-6-methoxyphenol hydroxylase | 2-Octaprenyl-6-methoxyphenol + O2 → 2-Octaprenyl-6-methoxy-1,4-benzoquinone + H2O | cytoplasm | 1.14.13.- | 1284820.3.5131.peg | -
OMPHHX3: 2-octaprenyl-6-methoxyphenol hydroxylase (anaerobic) | 2-Octaprenyl-6-methoxyphenol + 2 ATP + 3 H2O + NAD+ → 2-Octaprenyl-6-methoxy-1,4-benzoquinol + 2 ADP + 3 H+ + NADH + 2 phosphate | cytoplasm | 1.14.13.- | - | -
OMBZLM: 2-Octaprenyl-6-methoxy-benzoquinol methylase | 2-Octaprenyl-6-methoxy-1,4-benzoquinol + S-Adenosyl-L-methionine → 2-Octaprenyl-3-methyl-6-methoxy- 1,4-benzoquinol + S-Adenosyl-L-homocysteine + H+ | cytoplasm | 2.1.1.201 | - | -
OMMBLHX3: 2-Octaprenyl-3-methyl-6-methoxy-1,4-benzoquinol hydroxylase (anaerobic) | 2-Octaprenyl-3-methyl-6-methoxy- 1,4-benzoquinol + 2 ATP + 3 H2O + NAD+ → 2-Octaprenyl-3-methyl-5-hydroxy-6-methoxy-1,4-benzoquinol + 2 ADP + 3 H+ + NADH + 2 phosphate | cytoplasm | 1.14.13.- | - | -
DMQMT: 3-Dimethylubiquinonol 3-methyltransferase | 2-Octaprenyl-3-methyl-5-hydroxy-6-methoxy-1,4-benzoquinol + S-Adenosyl-L-methionine → S-Adenosyl-L-homocysteine + H+ + Ubiquinol-8 | cytoplasm | 2.1.1.64 | - | -
ICHORS: isochorismate synthase | chorismate ⇌ Isochorismate | cytoplasm | 5.4.99.6 | 1284820.3.2107.peg | -
SEPHCHS: 2-succinyl-5-enolpyruvyl-6-hydroxy-3-cyclohexene-1-carboxylic-acid synthase | 2-Oxoglutarate + H+ + Isochorismate → 2-Succinyl-5-enolpyruvyl-6-hydroxy-3-cyclohexene-1-carboxylate + CO2 | cytoplasm | 2.2.1.9 | 1284820.3.2106.peg | -
SHCHCS3: 2-succinyl-6-hydroxy-2,4-cyclohexadiene-1-carboxylate synthase | 2-Succinyl-5-enolpyruvyl-6-hydroxy-3-cyclohexene-1-carboxylate → 2-Succinyl-6-hydroxy-2,4-cyclohexadiene-1-carboxylate + Pyruvate | cytoplasm | 4.2.99.20 | 1284820.3.2105.peg | -
SUCBZS: O-succinylbenzoate-CoA synthase | 2-Succinyl-6-hydroxy-2,4-cyclohexadiene-1-carboxylate → H2O + o-Succinylbenzoate | cytoplasm | 4.2.1.- | 1284820.3.2103.peg | -
SUCBZL: o-succinylbenzoate-CoA ligase | ATP + CoA + o-Succinylbenzoate → AMP + Diphosphate + O-Succinylbenzoyl-CoA | cytoplasm | 6.2.1.26 | 1284820.3.2102.peg | -
DHNAS: 1,4-dihydroxy-2-naphthoyl-CoA synthase | H+ + O-Succinylbenzoyl-CoA → 1,4-Dihydroxy-2-naphthoyl-CoA + H2O | cytoplasm | - | HK38_RS16710 | -
NCOAH: 1,4-dihydroxy-2-naphthoyl-CoA hydrolase | 1,4-Dihydroxy-2-naphthoyl-CoA + H2O → CoA + 1,4-Dihydroxy-2-naphthoate + H+ | cytoplasm | - | 1284820.3.1325.peg | -
DHNAOT: 1,4-dihydroxy-2-naphthoate octaprenyltransferase | 1,4-Dihydroxy-2-naphthoate + all-trans-Octaprenyl diphosphate → 2-Demethylmenaquinone 8 + CO2 + H+ + Diphosphate | cytoplasm | - | 1284820.3.1407.peg | -
NPHS: naphthoate synthase | O-Succinylbenzoyl-CoA → CoA + 1,4-Dihydroxy-2-naphthoate | cytoplasm | 4.1.3.36 | 1284820.3.2104.peg | -

Genes: 1284820.3.2746_16.peg, 1284820.3.5131.peg, 1284820.3.1166.peg, 1284820.3.3498_1.peg, 1284820.3.1407.peg, HK38_RS16710, 1284820.3.2732_11.peg, 1284820.3.3499_4.peg, 1284820.3.2107.peg, 1284820.3.1325.peg, 1284820.3.2104.peg, 1284820.3.4316_6.peg, 1284820.3.2106.peg, 1284820.3.2105.peg, 1284820.3.2102.peg, 1284820.3.2103.peg